sulfolactate degradation III in an organism or community that the file does not name
Subsystem of filtered-Reactions.tbl (DriesClose/Validation-PaRMMoSaHN), a genome-scale metabolic model of an organism or community that the file does not name. It holds 7 reactions and 2 genes.

reaction | equation | compartment | EC | gene rule | PMID
L-Aspartate:2-oxoglutarate aminotransferase | 2-Oxoglutarate + L-Aspartate <=> L-Glutamate + Oxaloacetate | cytosol | 2.6.1.1 | OCPOBL_02380 or OCPOBL_04985 | -
L-Phenylalanine:2-oxoglutarate aminotransferase | 2-Oxoglutarate + L-Phenylalanine <=> L-Glutamate + Phenylpyruvate | cytosol | 2.6.1.1, 2.6.1.57, 2.6.1.27 | OCPOBL_02380 or OCPOBL_04985 | -
L-Tyrosine:2-oxoglutarate aminotransferase | 2-Oxoglutarate + L-Tyrosine <=> L-Glutamate + p-hydroxyphenylpyruvate | cytosol | 2.6.1.1 | OCPOBL_02380 or OCPOBL_04985 | -
L-Cysteine:2-oxoglutarate aminotransferase | 2-Oxoglutarate + L-Cysteine <=> L-Glutamate + Mercaptopyruvate | cytosol | 2.6.1.1 | OCPOBL_02380 or OCPOBL_04985 | -
L-Cysteate:2-oxoglutarate aminotransferase | 2-Oxoglutarate + L-Cysteate <=> L-Glutamate + 3-Sulfopyruvate | cytosol | 2.6.1.1 | OCPOBL_02380 or OCPOBL_04985 | -
3-Sulfino-L-alanine:2-oxoglutarate aminotransferase | 2-Oxoglutarate + 3-Sulfinoalanine <=> L-Glutamate + 3-Sulfinopyruvate | cytosol | 2.6.1.1 | OCPOBL_02380 or OCPOBL_04985 | -
L-erythro-4-Hydroxyglutamate:2-oxoglutarate aminotransferase | 2-Oxoglutarate + (2S,4R)-2-amino-4-hydroxypentanedioate <=> L-Glutamate + (2R)-2-hydroxy-4-oxopentanedioate | cytosol | 2.6.1.1 | OCPOBL_02380 or OCPOBL_04985 | -

Genes: OCPOBL_02380, OCPOBL_04985